One subsystem of Leptospira_interrogans_serovar_Lai_str._56601_SEED_model (yw595/SEED), a genome-scale metabolic model of Leptospira interrogans serovar Lai str. 56601: 3 reactions and 2 genes.

reaction | equation | compartment | EC | gene rule | PMID
UTP:alpha-D-glucose-1-phosphate uridylyltransferase | UTP + Glucose-1-phosphate <-> PPi + UDP-glucose | cytosol | 2.7.7.9 | peg.4622 | -
ATP:D-glucose 6-phosphotransferase | ATP + beta-D-Glucose <-> ADP + beta-D-Glucose 6-phosphate | cytosol | 2.7.1.1 | peg.1437 | -
ATP:D-glucose 6-phosphotransferase | ATP + D-Glucose <-> ADP + D-glucose-6-phosphate | cytosol | 2.7.1.2 | peg.1437 | -

Subsystem: Sucrose Metabolism